One subsystem of AGORA2 Collinsella sp MS5, a genome-scale metabolic model of Collinsella sp MS5, version 2.01: 3 reactions and 3 genes.

- H2O + N6-Acetyl-LL-2,6-diaminoheptanedioate <=> LL-2,6-Diaminoheptanedioate + Acetate in the cytosol. N-acetyl-L,L-diaminopimelate deacetylase (EC 3.5.1.47), encoded by BN1071_RS03965 or BN1071_RS03010.
- meso-2,6-Diaminoheptanedioate + H+ => CO2 + L-lysine in the cytosol. diaminopimelate decarboxylase (EC 4.1.1.20), encoded by BN1071_RS03960.
- L-2-Amino-6-oxopimelate => H2O + H+ + 2,3,4,5-Tetrahydrodipicolinate in the cytosol. L-2-Amino-6-oxopimelate conversion to 2,3,4,5-Tetrahydrodipicolinate (spontaneous), no gene assigned.

Subsystem: Lysine metabolism